One subsystem of Model Exported from COBRA Toolbox (emilpaulitz/PCM), a genome-scale metabolic model of an organism or community that the file does not name: 5 reactions and 5 genes.

- Nicotinamide adenine dinucleotide phosphate + D-Glucose 6-phosphate + 0.00467786 prot_G00352 → Nicotinamide adenine dinucleotide phosphate - reduced + 3 H+, proton + Glucono-delta-lactone-6-phosphate in the chloroplast. D-glucose-6-phosphate:NADP+ 1-oxidoreductase (EC 1.1.1.49), encoded by ATN13_1G18320.
- H2O, water + Glucono-delta-lactone-6-phosphate + 0.00244328 prot_G01292 → H+, proton + 6-Phospho-D-gluconate in the chloroplast. 6-Phosphogluconolactonase (EC 3.1.1.31), encoded by ATN13_5G31300.
- Nicotinamide adenine dinucleotide phosphate + D-Glucose 6-phosphate + 0.00448341 prot_G00327 → Nicotinamide adenine dinucleotide phosphate - reduced + 3 H+, proton + Glucono-delta-lactone-6-phosphate in the chloroplast. D-glucose-6-phosphate:NADP+ 1-oxidoreductase (EC 1.1.1.49), encoded by ATN13_1G32600.
- Nicotinamide adenine dinucleotide phosphate + D-Glucose 6-phosphate + 0.00447468 prot_G01395 → Nicotinamide adenine dinucleotide phosphate - reduced + 3 H+, proton + Glucono-delta-lactone-6-phosphate in the chloroplast. D-glucose-6-phosphate:NADP+ 1-oxidoreductase (EC 1.1.1.49), encoded by ATN13_5G20940.
- Nicotinamide adenine dinucleotide phosphate + D-Glucose 6-phosphate + 0.00436468 prot_G01209 → Nicotinamide adenine dinucleotide phosphate - reduced + 3 H+, proton + Glucono-delta-lactone-6-phosphate in the chloroplast. D-glucose-6-phosphate:NADP+ 1-oxidoreductase (EC 1.1.1.49), encoded by ATN13_5G36270.

Genes: ATN13_5G31300, ATN13_1G18320, ATN13_1G32600, ATN13_5G20940, ATN13_5G36270

Subsystem: MetaCyc:pentose phosphate pathway (oxidative branch) I